# Cardiolipin Biosynthesis CL(13:0/a-21:0/i-21:0/a-25:0) (SMP0196966, PW198659)

Organism: Homo sapiens
Category: Metabolite Pathway / Metabolic

## Summary
Cardiolipin (CL) is an important component of the inner mitochondrial membrane where it constitutes about 20% of the total lipid composition. It is essential for the optimal function of numerous enzymes that are involved in mitochondrial energy metabolism (Wikipedia). Cardiolipin biosynthesis occurs mainly in the mitochondria, but there also exists an alternative synthesis route for CDP-diacylglycerol that takes place in the endoplasmic reticulum. This second route may supplement this pathway. All membrane-localized enzymes are coloured dark green in the image. First, dihydroxyacetone phosphate (or glycerone phosphate) from glycolysis is used by the cytosolic enzyme glycerol-3-phosphate dehydrogenase [NAD(+)] to synthesize sn-glycerol 3-phosphate. Second, the mitochondrial outer membrane enzyme glycerol-3-phosphate acyltransferase esterifies an acyl-group to the sn-1 position of sn-glycerol 3-phosphate to form 1-acyl-sn-glycerol 3-phosphate (lysophosphatidic acid or LPA). Third, the enzyme 1-acyl-sn-glycerol-3-phosphate acyltransferase converts LPA into phosphatidic acid (PA or 1,2-diacyl-sn-glycerol 3-phosphate) by esterifying an acyl-group to the sn-2 position of the glycerol backbone. PA is then transferred to the inner mitochondrial membrane to continue cardiolipin synthesis. Fourth, magnesium-dependent phosphatidate cytidylyltransferase catalyzes the conversion of PA into CDP-diacylglycerol. Fifth, CDP-diacylglycerol--glycerol-3-phosphate 3-phosphatidyltransferase synthesizes phosphatidylglycerophosphate (PGP). Sixth, phosphatidylglycerophosphatase and protein-tyrosine phosphatase dephosphorylates PGP to form phosphatidylglycerol (PG). Last, cardiolipin synthase catalyzes the synthesis of cardiolipin by transferring a phosphatidyl group from a second CDP-diacylglycerol to PG. It requires a divalent metal cation cofactor.

## Proteins
Glycerol-3-phosphate dehydrogenase [NAD(+)], cytoplasmic (GPD1, P21695); 1-Acyl-sn-glycerol-3-phosphate acyltransferase epsilon (AGPAT5, Q9NUQ2); Phosphatidate cytidylyltransferase 2 (CDS2, O95674); CDP-diacylglycerol--glycerol-3-phosphate 3-phosphatidyltransferase, mitochondrial (PGS1, Q32NB8); Phosphatidylglycerophosphatase and protein-tyrosine phosphatase 1 (PTPMT1, Q8WUK0); Cardiolipin synthase (CRLS1, Q9UJA2); Glycerol-3-phosphate acyltransferase

## Genes in the diagram
GPAM

## Metabolites
Anteisoheneicosanoyl-CoA; CDP-DG(i-21:0/a-25:0); Coenzyme A; Cytidine monophosphate; Cytidine triphosphate; Dihydroxyacetone phosphate; Glycerol 3-phosphate; Hydrogen Ion; NAD; NADH; PG(16:0/16:0); Phosphate; Pyrophosphate; Tridecanoyl-CoA; Water

## Reactions among these elements
1. Dihydroxyacetone phosphate + NADH => Glycerol 3-phosphate + NAD; catalysed by Glycerol-3-phosphate dehydrogenase [NAD(+)], cytoplasmic (GPD1)

## References
PMID 16678169, PMID 21173190, PMID 22409430, PMID 18238778, PMID 16460752, PMID 24549054, PMID 7772607, PMID 14702039, PMID 17974005